Tb_iDB709 (AnanthakumarBN/a-c-o-r-n): genome-scale metabolic model of Mycobacterium tuberculosis H37Rv
File slow1.sbml in the GitHub repository AnanthakumarBN/a-c-o-r-n.

The model has 709 reactions, 648 metabolites and 747 genes. Metabolites by compartment: cytosol 636, extra_organism 12.
The model file names no subsystems; reactions are grouped by the subsystem or pathway that their identifiers have in BiGG, VMH, KEGG or MetaCyc, so a group may be only a fragment of its pathway.

Subsystems (reactions, genes):
- Reactions with no subsystem: 695, 719
- Transport: 12, 12
- Fatty acid biosynthesis: 1, 15
- Cell Wall/Membrane/Envelope Metabolism: 1, 0

Biomass reaction BIOMASS2: 0.229 Protein + 0.013 RNA + 0.032 DNA + 0.038 SMALLMOLECULES + 0.007 PE + 0.012 TAGbio + 0.057 PIMS + 0.005 LAM + 0.145 MAPC + 0.041 P-L-GLX + 0.009 CL + 0.041 LM + 0.009 TREHALOSEDIMYCOLATE + 0.004 TREHALOSEMONOMYCOLATE + 0.003 POLYACYLTREHALOSE + 0.002 DIACYLTREHALOSE + 0.0001 MPD + 0.002 DIM + 0.024 PGL-TB + 0.024 SL-1 + 0.1 GLUCAN + 47 ATP => BIOMASS + 47 ADP + 47 PI